One subsystem of 1749074.0 (lanl/friendlyNets), a genome-scale metabolic model of Mycoplasma sp. (ex Biomphalaria glabrata): 5 reactions and 2 genes.
The model file names no subsystems; reactions are grouped by the subsystem or pathway that their identifiers have in BiGG, VMH, KEGG or MetaCyc, so a group may be only a fragment of its pathway.

- 5-Methylthioadenosine + H2O <=> Adenine + 5-Methylthio-D-ribose in the cytosol. Methylthioadenosine methylthioribohydrolase (EC 3.2.2.16, 3.2.2.9), encoded by WP_198140235.1 and WP_198140235.1.
- S-Adenosyl-homocysteine + H2O <=> S-Ribosylhomocysteine + Adenine in the cytosol. S-Adenosyl-L-homocysteine homocysteinylribohydrolase (EC 3.2.2.9), encoded by WP_198140235.1.
- L-Methionine + H2O + ATP => S-Adenosyl-L-methionine + Phosphate + PPi + H+ in the cytosol. ATP:L-methionine S-adenosyltransferase (EC 2.5.1.6), encoded by WP_085056061.1.
- L-Methionine + Tetrahydrofolate => Homocysteine + 5-Methyltetrahydrofolate in the cytosol. 5-Methyltetrahydrofolate:L-homocysteine S-methyltransferase (EC 2.1.1.13), no gene assigned.
- Dehydroalanine + H2O => L-Serine in the cytosol. L-Serine hydro-lyase (deaminating) (EC 4.3.1.17), no gene assigned.

Genes: WP_198140235.1, WP_085056061.1

Subsystem: Cysteine and methionine metabolism